Fatty Acid Degradation in an organism or community that the file does not name
Subsystem of draft (petemeng/metagenomics-best-practices), a genome-scale metabolic model of an organism or community that the file does not name. It holds 5 reactions and 4 genes.
The model file names no subsystems; reactions are grouped by the subsystem or pathway that their identifiers have in BiGG, VMH, KEGG or MetaCyc, so a group may be only a fragment of its pathway.

1. Acyl-CoA dehydrogenase (hexanoyl-CoA), EC 1.3.1.44
   H+ + Trans-Hex-2-enoyl-CoA + NADH <=> Hexanoyl-CoA (n-C6:0CoA) + NAD+  (cytosol)
   Genes: SGB_006__k141_29186_2

2. Acyl-CoA dehydrogenase (octanoyl-CoA), EC 1.3.99.3
   NAD+ + Octanoyl-CoA (n-C8:0CoA) <=> H+ + NADH + Trans-Oct-2-enoyl-CoA  (cytosol)
   Genes: SGB_006__k141_29186_2

3. Fatty acid  CoA ligase  tetradecanoate
   ATP + CoA + Tetradecanoate (n-C14:0) => AMP + Diphosphate + Tetradecanoyl-CoA (n-C14:0CoA)  (cytosol)
   Genes: SGB_006__k141_24895_4 or SGB_006__k141_30010_7

4. Acyl-CoA dehydrogenase (tetradecanoyl-CoA), EC 1.3.99.3
   NAD+ + Tetradecanoyl-CoA (n-C14:0CoA) <=> H+ + NADH + Trans-Tetradec-2-enoyl-CoA  (cytosol)
   Genes: SGB_006__k141_29186_2

5. 3 hydroxyacyl CoA dehydratase  3 hydroxybutanoyl CoA
   (S)-3-Hydroxybutanoyl-CoA <=> (R)-3-Hydroxybutyryl-CoA  (cytosol)
   Genes: SGB_006__k141_11531_13